E_coli_HM605 (behzadk/ParaGEM): Threonine and Lysine Metabolism
Organism: an organism or community that the file does not name
15 reactions and 22 genes.
The model file names no subsystems; reactions are grouped by the subsystem or pathway that their identifiers have in BiGG, VMH, KEGG or MetaCyc, so a group may be only a fragment of its pathway.

reaction | equation | compartment | EC | gene rule | PMID
ASPK: Aspartate kinase | L-Aspartate + ATP <=> 4-Phospho-L-aspartate + ADP | cytosol | 2.7.2.4 | EIL79151_1 or EIL81436_1 or EIL82413_1 | -
ASAD: Aspartate-semialdehyde dehydrogenase | L-Aspartate 4-semialdehyde + NADP+ + Phosphate <=> 4-Phospho-L-aspartate + H+ + NADPH | cytosol | 1.2.1.11 | EIL71136_1 or EIL79377_1 | -
ATHRDHr: L-allo-threonine dehydrogenase | L-Allo-threonine + NADP+ <=> L-2-Amino-3-oxobutanoate + H+ + NADPH | cytosol | 1.1.1.381 | EIL72925_1 | -
HSDy: Homoserine dehydrogenase (NADPH) | L-Homoserine + NADP+ <=> L-Aspartate 4-semialdehyde + H+ + NADPH | cytosol | 1.1.1.3 | EIL79151_1 or EIL82413_1 | -
DHDPS: Dihydrodipicolinate synthase | L-Aspartate 4-semialdehyde + Pyruvate => 2,3-Dihydrodipicolinate + H+ + 2 H2O | cytosol | - | EIL70695_1 or EIL75812_1 or EIL79346_1 or EIL82209_1 | -
DHDPRy: Dihydrodipicolinate reductase (NADPH) | 2,3-Dihydrodipicolinate + H+ + NADPH => NADP+ + 2,3,4,5-Tetrahydrodipicolinate | cytosol | 1.3.1.26 | EIL82385_1 | -
THDPS: Tetrahydrodipicolinate succinylase | H2O + Succinyl-CoA + 2,3,4,5-Tetrahydrodipicolinate => CoA + N-Succinyl-2-L-amino-6-oxoheptanedioate | cytosol | 2.3.1.117 | EIL80673_1 or EIL82510_1 | -
SDPTA: Succinyldiaminopimelate transaminase | 2-Oxoglutarate + N-Succinyl-LL-2,6-diaminoheptanedioate <=> L-Glutamate + N-Succinyl-2-L-amino-6-oxoheptanedioate | cytosol | 2.6.1.17 | EIL79456_1 | -
HSK: Homoserine kinase | ATP + L-Homoserine => ADP + H+ + O-Phospho-L-homoserine | cytosol | 2.7.1.39 | EIL82412_1 | -
THRS: Threonine synthase | H2O + O-Phospho-L-homoserine => Phosphate + L-Threonine | cytosol | 4.2.3.1 | EIL82411_1 | -
PTHRpp: Phospho-L-threonine phosphatase (periplasmic) | H2O + L-Threonine O-3-phosphate => Phosphate + L-Threonine | periplasm | 3.1.3 | EIL81391_1 | -
SDPDS: Succinyl-diaminopimelate desuccinylase | H2O + N-Succinyl-LL-2,6-diaminoheptanedioate => LL-2,6-Diaminoheptanedioate + Succinate | cytosol | 3.5.1.18 | EIL70688_1 | -
DAPE: Diaminopimelate epimerase | LL-2,6-Diaminoheptanedioate <=> Meso-2,6-Diaminoheptanedioate | cytosol | 5.1.1.7 | EIL80926_1 | -
DAPDC: Diaminopimelate decarboxylase | Meso-2,6-Diaminoheptanedioate + H+ => CO2 + L-Lysine | cytosol | 4.1.1.20 | EIL77986_1 | -
LYSDC: Lysine decarboxylase | H+ + L-Lysine => 1,5-Diaminopentane + CO2 | cytosol | 4.1.1.18 | EIL81470_1 or EIL82490_1 | -

Genes: EIL71136_1, EIL79377_1, EIL79151_1, EIL81436_1, EIL82413_1, EIL72925_1, EIL77986_1, EIL80926_1, EIL82385_1, EIL70695_1, EIL75812_1, EIL79346_1, EIL82209_1, EIL82412_1, EIL81470_1, EIL82490_1, EIL81391_1, EIL70688_1, EIL79456_1, EIL80673_1, EIL82510_1, EIL82411_1